Cardiolipin Biosynthesis CL(10:0/i-17:0/i-19:0/i-19:0) (SMP0256422, PW258201)

Organism: Mus musculus
Category: Metabolite Pathway / Metabolic
Propagated by homology from PW183721

Summary
Cardiolipin (CL) is an important component of the inner mitochondrial membrane where it constitutes about 20% of the total lipid composition. It is essential for the optimal function of numerous enzymes that are involved in mitochondrial energy metabolism (Wikipedia). Cardiolipin biosynthesis occurs mainly in the mitochondria, but there also exists an alternative synthesis route for CDP-diacylglycerol that takes place in the endoplasmic reticulum. This second route may supplement this pathway. All membrane-localized enzymes are coloured dark green in the image. First, dihydroxyacetone phosphate (or glycerone phosphate) from glycolysis is used by the cytosolic enzyme glycerol-3-phosphate dehydrogenase [NAD(+)] to synthesize sn-glycerol 3-phosphate. Second, the mitochondrial outer membrane enzyme glycerol-3-phosphate acyltransferase esterifies an acyl-group to the sn-1 position of sn-glycerol 3-phosphate to form 1-acyl-sn-glycerol 3-phosphate (lysophosphatidic acid or LPA). Third, the enzyme 1-acyl-sn-glycerol-3-phosphate acyltransferase converts LPA into phosphatidic acid (PA or 1,2-diacyl-sn-glycerol 3-phosphate) by esterifying an acyl-group to the sn-2 position of the glycerol backbone. PA is then transferred to the inner mitochondrial membrane to continue cardiolipin synthesis. Fourth, magnesium-dependent phosphatidate cytidylyltransferase catalyzes the conversion of PA into CDP-diacylglycerol. Fifth, CDP-diacylglycerol--glycerol-3-phosphate 3-phosphatidyltransferase synthesizes phosphatidylglycerophosphate (PGP). Sixth, phosphatidylglycerophosphatase and protein-tyrosine phosphatase dephosphorylates PGP to form phosphatidylglycerol (PG). Last, cardiolipin synthase catalyzes the synthesis of cardiolipin by transferring a phosphatidyl group from a second CDP-diacylglycerol to PG. It requires a divalent metal cation cofactor.

Proteins
Glycerol-3-phosphate dehydrogenase [NAD(+)], cytoplasmic (Gpd1, P13707); Glycerol-3-phosphate dehydrogenase [NAD(+)], cytoplasmic (Gpd1, Q5DTS5); 1-Acyl-sn-glycerol-3-phosphate acyltransferase epsilon (Agpat5, Q9D1E8); 1-acyl-sn-glycerol-3-phosphate acyltransferase epsilon (Agpat5, Q8CGN6); Phosphatidate cytidylyltransferase 2 (Cds2, Q99L43); Phosphatidate cytidylyltransferase 2 (Cds2, Q6NSU1); CDP-diacylglycerol--glycerol-3-phosphate 3-phosphatidyltransferase, mitochondrial (Pgs1, Q8BHF7); CDP-diacylglycerol--glycerol-3-phosphate 3-phosphatidyltransferase, mitochondrial (Pgs1, Q8R4R7); Phosphatidylglycerophosphatase and protein-tyrosine phosphatase 1 (Ptpmt1, Q66GT5); Phosphatidylglycerophosphatase and protein-tyrosine phosphatase 1 (Ptpmt1, Q9D622); Glycerol-3-phosphate acyltransferase; Cardiolipin synthase

Genes in the diagram
Gpam, Crls1

Metabolites
CDP-DG(i-19:0/i-19:0); Coenzyme A; Cytidine monophosphate; Cytidine triphosphate; Decanoyl-CoA; Dihydroxyacetone phosphate; Glycerol 3-phosphate; Hydrogen Ion; Isoheptadecanoyl-CoA; LysoPA(10:0/0:0); NAD; NADH; PA(10:0/i-17:0); PG(16:0/16:0); Phosphate; Pyrophosphate; Water

Reactions among these elements
1. Dihydroxyacetone phosphate + NADH => Glycerol 3-phosphate + NAD; catalyst: Glycerol-3-phosphate dehydrogenase [NAD(+)], cytoplasmic (Gpd1)
2. Decanoyl-CoA + Glycerol 3-phosphate => Coenzyme A + LysoPA(10:0/0:0); catalyst: Glycerol-3-phosphate acyltransferase (Gpam), glycerol-3-phosphate acyltransferase
3. LysoPA(10:0/0:0) + Isoheptadecanoyl-CoA => Coenzyme A + PA(10:0/i-17:0); catalyst: 1-Acyl-sn-glycerol-3-phosphate acyltransferase epsilon

References
PMID 3027100, PMID 3755721, PMID 3015943, PMID 1721057, PMID 16682971, PMID 16141072